One subsystem of AGORA2 Salmonella enterica subsp enterica serovar Paratyphi A str JX05 19, a genome-scale metabolic model of Salmonella enterica subsp enterica serovar Paratyphi A str JX05 19, version 2.01: 189 reactions and 25 genes (part 2 of 2).

reaction | equation | compartment | EC | gene rule | PMID
anteisoheptadecanoyl-Phosphatidylglycerophosphate phosphohydrolase | Water + Phosphatidylglycerophosphate (14-methyl-hexadecanoyl, anteiso-C17) -> Phosphatidylglycerol (14-methyl-hexadecanoyl, anteiso-C17) + hydrogenphosphate | cytosol | 3.1.3.27 | JXSPA_RS17265 or JXSPA_RS12100 | -
anteisoheptadecanoyl-CDPdiacylglycerol-serine O-phosphatidyltransferase | CDP-1,2-dianteisoheptadecanoylglycerol (14-methyl-hexadecanoyl, anteiso-C17) + L-serine -> CMP + proton + Phosphatidylserine (14-methyl-hexadecanoyl, anteiso-C17) | cytosol | 2.7.8.8 | JXSPA_RS08100 | -
anteisoheptadecanoyl-phosphatidylserine decarboxylase | proton + Phosphatidylserine (14-methyl-hexadecanoyl, anteiso-C17) -> Carbon dioxide + Phosphatidylethanolamine (14-methyl-hexadecanoyl, anteiso-C17) | cytosol | 4.1.1.65 | JXSPA_RS25795 | -
isotetradecanoyl-glycerol-3-phosphate O-acyltransferase | Glycerol 3-phosphate + proton + fa1coa,Iso-C14:0 CoA Isotetradecanoyl-CoA -> 1-isotetradecanoyl-sn-glycerol 3-phosphate (12-methyl-tridecanoyl, iso-C14) + Coenzyme A | cytosol | 2.3.1.15 | JXSPA_RS25255 or (JXSPA_RS14320 and JXSPA_RS20790) | -
isotetradecanoyl-1-acylglycerol-3-phosphate O-acyltransferase | 1-isotetradecanoyl-sn-glycerol 3-phosphate (12-methyl-tridecanoyl, iso-C14) + fa1coa,Iso-C14:0 CoA Isotetradecanoyl-CoA -> Coenzyme A + proton + 1,2-diisotetradecanoyl-sn-glycerol 3-phosphate (12-methyl-tridecanoyl, iso-C14) | cytosol | 2.3.1.51 | JXSPA_RS20620 | -
isotetradecanoyl-phosphatidate cytidylyltransferase | CTP + proton + 1,2-diisotetradecanoyl-sn-glycerol 3-phosphate (12-methyl-tridecanoyl, iso-C14) -> CDP-1,2-diisotetradecanoylglycerol (12-methyl-tridecanoyl, iso-C14) + Diphosphate | cytosol | 2.7.7.41 | JXSPA_RS07955 | -
isotetradecanoyl-CDPdiacylglycerolsn-glycerol-3-phosphate 3-phosphatidyltransferase | CDP-1,2-diisotetradecanoylglycerol (12-methyl-tridecanoyl, iso-C14) + Glycerol 3-phosphate -> CMP + proton + Phosphatidylglycerophosphate (12-methyltridecanoyl, iso-C14) | cytosol | 2.7.8.5 | JXSPA_RS11020 | -
isotetradecanoyl-Phosphatidylglycerophosphate phosphohydrolase | Water + Phosphatidylglycerophosphate (12-methyltridecanoyl, iso-C14) -> Phosphatidylglycerol (12-methyltridecanoyl, iso-C14) + hydrogenphosphate | cytosol | 3.1.3.27 | JXSPA_RS17265 or JXSPA_RS12100 | -
isotetradecanoyl-CDPdiacylglycerol-serine O-phosphatidyltransferase | CDP-1,2-diisotetradecanoylglycerol (12-methyl-tridecanoyl, iso-C14) + L-serine -> CMP + proton + Phosphatidylserine (12-methyl-tridecanoyl, iso-C14) | cytosol | 2.7.8.8 | JXSPA_RS08100 | -
isotetradecanoyl-phosphatidylserine decarboxylase | proton + Phosphatidylserine (12-methyl-tridecanoyl, iso-C14) -> Carbon dioxide + Phosphatidylethanolamine (12-methyl-tridecanoyl, iso-C14) | cytosol | 4.1.1.65 | JXSPA_RS25795 | -
isopentadecanoyl-glycerol-3-phosphate O-acyltransferase | Glycerol 3-phosphate + proton + fa3coa,Iso-C15:0 CoA Isopentadecanoyl-CoA -> 1-isopentadecanoyl-sn-glycerol 3-phosphate (13-methyl-tetradecanoyl, iso-C15) + Coenzyme A | cytosol | 2.3.1.15 | JXSPA_RS25255 or (JXSPA_RS20790 and JXSPA_RS14320) | -
isopentadecanoyl-1-acylglycerol-3-phosphate O-acyltransferase | 1-isopentadecanoyl-sn-glycerol 3-phosphate (13-methyl-tetradecanoyl, iso-C15) + fa3coa,Iso-C15:0 CoA Isopentadecanoyl-CoA -> Coenzyme A + proton + 1,2-diisopentadecanoyl-sn-glycerol 3-phosphate (13-methyl-tetradecanoyl, iso-C15) | cytosol | 2.3.1.51 | JXSPA_RS20620 | -
isopentadecanoyl-phosphatidate cytidylyltransferase | CTP + proton + 1,2-diisopentadecanoyl-sn-glycerol 3-phosphate (13-methyl-tetradecanoyl, iso-C15) -> CDP-1,2-diisopentadecanoylglycerol (13-methyl-tetradecanoyl, iso-C15) + Diphosphate | cytosol | 2.7.7.41 | JXSPA_RS07955 | -
isopentadecanoyl-CDPdiacylglycerolsn-glycerol-3-phosphate 3-phosphatidyltransferase | CDP-1,2-diisopentadecanoylglycerol (13-methyl-tetradecanoyl, iso-C15) + Glycerol 3-phosphate -> CMP + proton + Phosphatidylglycerophosphate (13-methyltetradecanoyl, iso-C15) | cytosol | 2.7.8.5 | JXSPA_RS11020 | -
isopentadecanoyl-Phosphatidylglycerophosphate phosphohydrolase | Water + Phosphatidylglycerophosphate (13-methyltetradecanoyl, iso-C15) -> Phosphatidylglycerol (13-methyltetradecanoyl, iso-C15) + hydrogenphosphate | cytosol | 3.1.3.27 | JXSPA_RS17265 or JXSPA_RS12100 | -
isopentadecanoyl-CDPdiacylglycerol-serine O-phosphatidyltransferase | CDP-1,2-diisopentadecanoylglycerol (13-methyl-tetradecanoyl, iso-C15) + L-serine -> CMP + proton + Phosphatidylserine (13-methyl-tetradecanoyl, iso-C15) | cytosol | 2.7.8.8 | JXSPA_RS08100 | -
isopentadecanoyl-phosphatidylserine decarboxylase | proton + Phosphatidylserine (13-methyl-tetradecanoyl, iso-C15) -> Carbon dioxide + Phosphatidylethanolamine (13-methyl-tetradecanoyl, iso-C15) | cytosol | 4.1.1.65 | JXSPA_RS25795 | -
isohexadecanoyl-glycerol-3-phosphate O-acyltransferase | Glycerol 3-phosphate + proton + fa6coa,Iso-C16:0 CoA Isohexadecanoyl-CoA -> 1-isohexadecanoyl-sn-glycerol 3-phosphate (14-methyl-pentadecanoyl, iso-C16) + Coenzyme A | cytosol | 2.3.1.15 | JXSPA_RS25255 or (JXSPA_RS14320 and JXSPA_RS20790) | -
isohexadecanoyl-1-acylglycerol-3-phosphate O-acyltransferase | 1-isohexadecanoyl-sn-glycerol 3-phosphate (14-methyl-pentadecanoyl, iso-C16) + fa6coa,Iso-C16:0 CoA Isohexadecanoyl-CoA -> Coenzyme A + proton + 1,2-diisohexadecanoyl-sn-glycerol 3-phosphate (14-methyl-pentadecanoyl, iso-C16) | cytosol | 2.3.1.51 | JXSPA_RS20620 | -
isohexadecanoyl-phosphatidate cytidylyltransferase | CTP + proton + 1,2-diisohexadecanoyl-sn-glycerol 3-phosphate (14-methyl-pentadecanoyl, iso-C16) -> CDP-1,2-diisohexadecanoylglycerol (14-methyl-pentadecanoyl, iso-C16) + Diphosphate | cytosol | 2.7.7.41 | JXSPA_RS07955 | -
isohexadecanoyl-CDPdiacylglycerolsn-glycerol-3-phosphate 3-phosphatidyltransferase | CDP-1,2-diisohexadecanoylglycerol (14-methyl-pentadecanoyl, iso-C16) + Glycerol 3-phosphate -> CMP + proton + Phosphatidylglycerophosphate (14-methylpentadecanoyl, iso-C16) | cytosol | 2.7.8.5 | JXSPA_RS11020 | -
isohexadecanoyl-Phosphatidylglycerophosphate phosphohydrolase | Water + Phosphatidylglycerophosphate (14-methylpentadecanoyl, iso-C16) -> Phosphatidylglycerol (14-methylpentadecanoyl, iso-C16) + hydrogenphosphate | cytosol | 3.1.3.27 | JXSPA_RS17265 or JXSPA_RS12100 | -
isohexadecanoyl-CDPdiacylglycerol-serine O-phosphatidyltransferase | CDP-1,2-diisohexadecanoylglycerol (14-methyl-pentadecanoyl, iso-C16) + L-serine -> CMP + proton + Phosphatidylserine (14-methyl-pentadecanoyl, iso-C16) | cytosol | 2.7.8.8 | JXSPA_RS08100 | -
isohexadecanoyl-phosphatidylserine decarboxylase | proton + Phosphatidylserine (14-methyl-pentadecanoyl, iso-C16) -> Carbon dioxide + Phosphatidylethanolamine (14-methyl-pentadecanoyl, iso-C16) | cytosol | 4.1.1.65 | JXSPA_RS25795 | -
isoheptadecanoyl-glycerol-3-phosphate O-acyltransferase | Glycerol 3-phosphate + fa11coa, Iso-C17:0 CoA Isoheptadecanoyl-CoA -> 1-isoheptadecanoyl-sn-glycerol 3-phosphate (15-methyl-hexadecanoyl, iso-C17) + Coenzyme A | cytosol | 2.3.1.15 | JXSPA_RS25255 or (JXSPA_RS14320 and JXSPA_RS20790) | -
isoheptadecanoyl-1-acylglycerol-3-phosphate O-acyltransferase | 1-isoheptadecanoyl-sn-glycerol 3-phosphate (15-methyl-hexadecanoyl, iso-C17) + fa11coa, Iso-C17:0 CoA Isoheptadecanoyl-CoA -> Coenzyme A + 1,2-diisoheptadecanoyl-sn-glycerol 3-phosphate (15-methyl-hexadecanoyl, iso-C17) | cytosol | 2.3.1.51 | JXSPA_RS20620 | -
isoheptadecanoyl-phosphatidate cytidylyltransferase | CTP + proton + 1,2-diisoheptadecanoyl-sn-glycerol 3-phosphate (15-methyl-hexadecanoyl, iso-C17) -> CDP-1,2-diisoheptadecanoylglycerol (15-methyl-hexadecanoyl, iso-C17) + Diphosphate | cytosol | 2.7.7.41 | JXSPA_RS07955 | -
isoheptadecanoyl-CDPdiacylglycerolsn-glycerol-3-phosphate 3-phosphatidyltransferase | CDP-1,2-diisoheptadecanoylglycerol (15-methyl-hexadecanoyl, iso-C17) + Glycerol 3-phosphate -> CMP + proton + Phosphatidylglycerophosphate (15-methyl-hexadecanoyl, iso-C17) | cytosol | 2.7.8.5 | JXSPA_RS11020 | -
isoheptadecanoyl-Phosphatidylglycerophosphate phosphohydrolase | Water + Phosphatidylglycerophosphate (15-methyl-hexadecanoyl, iso-C17) -> Phosphatidylglycerol (15-methyl-hexadecanoyl, iso-C17) + hydrogenphosphate | cytosol | 3.1.3.27 | JXSPA_RS17265 or JXSPA_RS12100 | -
isoheptadecanoyl-CDPdiacylglycerol-serine O-phosphatidyltransferase | CDP-1,2-diisoheptadecanoylglycerol (15-methyl-hexadecanoyl, iso-C17) + L-serine -> CMP + proton + Phosphatidylserine (15-methyl-hexadecanoyl, iso-C17) | cytosol | 2.7.8.8 | JXSPA_RS08100 | -
isoheptadecanoyl-phosphatidylserine decarboxylase | proton + Phosphatidylserine (15-methyl-hexadecanoyl, iso-C17) -> Carbon dioxide + Phosphatidylethanolamine (15-methyl-hexadecanoyl, iso-C17) | cytosol | 4.1.1.65 | JXSPA_RS25795 | -
Glycerol-3-Phosphate Dehydrogenase (NAD) | Glycerol 3-phosphate + Nicotinamide adenine dinucleotide <-> Dihydroxyacetone phosphate + proton + Nicotinamide adenine dinucleotide - reduced | cytosol | 1.1.1.94 | JXSPA_RS22915 | -
glycerol-3-phosphate dehydrogenase (NADP) | Glycerol 3-phosphate + Nicotinamide adenine dinucleotide phosphate -> Dihydroxyacetone phosphate + proton + Nicotinamide adenine dinucleotide phosphate - reduced | cytosol | 1.1.1.94 | JXSPA_RS22915 | -
glycerol-3-phosphate dehydrogenase (ubiquinone-8) | Glycerol 3-phosphate + Ubiquinone-8 -> Dihydroxyacetone phosphate + Ubiquinol-8 | cytosol | 1.1.99.5 | JXSPA_RS22200 or (JXSPA_RS09560 and JXSPA_RS09555) | -
glycerol-3-phosphate dehydrogenase (menaquinone-8) | Glycerol 3-phosphate + Menaquinone 8 -> Dihydroxyacetone phosphate + Menaquinol 8 | cytosol | 1.1.99.5 | JXSPA_RS22200 or (JXSPA_RS09555 and JXSPA_RS09560) | -
glycerol-3-phosphate dehydrogenase (demethylmenaquinone-8) | 2-Demethylmenaquinone 8 + Glycerol 3-phosphate -> 2-Demethylmenaquinol 8 + Dihydroxyacetone phosphate | cytosol | 1.1.99.5 | JXSPA_RS22200 or (JXSPA_RS09555 and JXSPA_RS09560) | -
glycerol 3 phosphate dehydrogenase FAD irreversible | Flavin adenine dinucleotide oxidized + Glycerol 3-phosphate -> Dihydroxyacetone phosphate + Flavin adenine dinucleotide reduced | cytosol | - | JXSPA_RS09555 or JXSPA_RS22200 or JXSPA_RS09560 | -
Phosphatidylserine syntase (n-C14:0) | CDP-1,2-ditetradecanoylglycerol + L-serine -> CMP + proton + phosphatidylserine (ditetradecanoyl, n-C14:0) | cytosol | 2.7.8.8 | JXSPA_RS08100 | -
Phosphatidylserine decarboxylase (n-C14:0) | proton + phosphatidylserine (ditetradecanoyl, n-C14:0) -> Carbon dioxide + phosphatidylethanolamine (ditetradecanoyl, n-C14:0) | cytosol | 4.1.1.65 | JXSPA_RS25795 | -
6-carboxyhexanoate-CoA ligase | ATP + Coenzyme A + Pimelate -> AMP + Pimeloyl-CoA + Diphosphate | cytosol | 6.2.1.14 | - | -
diacylglycerol kinase (n-C12:0) | 1,2-Diacyl-sn-glycerol (didodecanoyl, n-C12:0) + ATP -> ADP + proton + 1,2-didodecanoyl-sn-glycerol 3-phosphate | cytosol | 2.7.1.107 | JXSPA_RS25260 | -
diacylglycerol kinase (n-C14:0) | 1,2-Diacyl-sn-glycerol (ditetradecanoyl, n-C14:0) + ATP -> ADP + proton + 1,2-ditetradecanoyl-sn-glycerol 3-phosphate | cytosol | 2.7.1.107 | JXSPA_RS25260 | -
diacylglycerol kinase (n-C14:1) | 1,2-Diacyl-sn-glycerol (ditetradec-7-enoyl, n-C14:1) + ATP -> ADP + proton + 1,2-ditetradec-7-enoyl-sn-glycerol 3-phosphate | cytosol | 2.7.1.107 | JXSPA_RS25260 | -
diacylglycerol kinase (n-C16:0) | 1,2-Diacyl-sn-glycerol (dihexadecanoyl, n-C16:0) + ATP -> ADP + proton + 1,2-dihexadecanoyl-sn-glycerol 3-phosphate | cytosol | 2.7.1.107 | JXSPA_RS25260 | -
diacylglycerol kinase (n-C16:1) | 1,2-Diacyl-sn-glycerol (dihexadec-9-enoyl, n-C16:1) + ATP -> ADP + proton + 1,2-dihexadec-9-enoyl-sn-glycerol 3-phosphate | cytosol | 2.7.1.107 | JXSPA_RS25260 | -
diacylglycerol kinase (n-C18:0) | 1,2-Diacyl-sn-glycerol (dioctadecanoyl, n-C18:0) + ATP -> ADP + proton + 1,2-dioctadecanoyl-sn-glycerol 3-phosphate | cytosol | 2.7.1.107 | JXSPA_RS25260 | -
diacylglycerol kinase (n-C18:1) | 1,2-Diacyl-sn-glycerol (dioctadec-11-enoyl, n-C18:1) + ATP -> ADP + proton + 1,2-dioctadec-11-enoyl-sn-glycerol 3-phosphate | cytosol | 2.7.1.107 | JXSPA_RS25260 | -
Glycerophosphodiester Phosphodiesterase (Glycerophosphocholine) | sn-Glycero-3-phosphocholine + Water -> Choline + Glycerol 3-phosphate + proton | cytosol | 3.1.4.2, 3.1.4.46 | JXSPA_RS22290 or JXSPA_RS09570 | -
anteisoheptadecanoyl-Diacylglycerol kinase | 1,2-Dianteisoheptadecanoyl-sn-glycerol + ATP -> ADP + proton + 1,2-dianteisoheptadecanoyl-sn-glycerol 3-phosphate (14-methyl-hexadecanoyl, anteiso-C17) | cytosol | 2.7.1.107 | JXSPA_RS25260 | -
anteisopentadecanoyl-Diacylglycerol kinase | 1,2-Dianteisopentadecanoyl-sn-glycerol + ATP -> ADP + proton + 1,2-dianteisopentadecanoyl-sn-glycerol 3-phosphate (12-methyl-tetradecanoyl, anteiso-C15) | cytosol | 2.7.1.107 | JXSPA_RS25260 | -
isoheptadecanoyl-Diacylglycerol kinase | 1,2-Diisoheptadecanoyl-sn-glycerol + ATP -> ADP + proton + 1,2-diisoheptadecanoyl-sn-glycerol 3-phosphate (15-methyl-hexadecanoyl, iso-C17) | cytosol | 2.7.1.107 | JXSPA_RS25260 | -
isohexadecanoyl-Diacylglycerol kinase | 1,2-Diisohexadecanoyl-sn-glycerol + ATP -> ADP + proton + 1,2-diisohexadecanoyl-sn-glycerol 3-phosphate (14-methyl-pentadecanoyl, iso-C16) | cytosol | 2.7.1.107 | JXSPA_RS25260 | -
isopentadecanoyl-Diacylglycerol kinase | 1,2-Diisopentadecanoyl-sn-glycerol + ATP -> ADP + proton + 1,2-diisopentadecanoyl-sn-glycerol 3-phosphate (13-methyl-tetradecanoyl, iso-C15) | cytosol | 2.7.1.107 | JXSPA_RS25260 | -
isotetradecanoyl-Diacylglycerol kinase | 1,2-Diisotetradecanoyl-sn-glycerol + ATP -> ADP + proton + 1,2-diisotetradecanoyl-sn-glycerol 3-phosphate (12-methyl-tridecanoyl, iso-C14) | cytosol | 2.7.1.107 | JXSPA_RS25260 | -
Lysophospholipase L1 (2-acylglycerophosphoethanolamine, n-C12:0) | 1-Acyl-sn-glycero-3-phosphoethanolamine (n-C12:0) + Water -> laurate + sn-Glycero-3-phosphoethanolamine + proton | cytosol | 3.1.1.5 | JXSPA_RS23995 | -
Glycerophosphodiester phosphodiesterase (Glycerophosphoethanolamine) | sn-Glycero-3-phosphoethanolamine + Water -> Ethanolamine + Glycerol 3-phosphate + proton | cytosol | 3.1.4.46 | JXSPA_RS22290 or JXSPA_RS09570 | -
Lysophospholipase L1 (2-acylglycerophosphoethanolamine, n-C14:0) | 1-Acyl-sn-glycero-3-phosphoethanolamine (n-C14:0) + Water -> sn-Glycero-3-phosphoethanolamine + proton + tetradecanoate (n-C14:0) | cytosol | 3.1.1.5 | JXSPA_RS23995 | -
Lysophospholipase L1 (2-acylglycerophosphoethanolamine, n-C14:1) | 1-Acyl-sn-glycero-3-phosphoethanolamine (n-C14:1) + Water -> sn-Glycero-3-phosphoethanolamine + proton + tetradecenoate (n-C14:1) | cytosol | 3.1.1.5 | JXSPA_RS23995 | -
Lysophospholipase L1 (2-acylglycerophosphoethanolamine, n-C16:0) | 1-Acyl-sn-glycero-3-phosphoethanolamine (n-C16:0) + Water -> sn-Glycero-3-phosphoethanolamine + proton + Hexadecanoate (n-C16:0) | cytosol | 3.1.1.5 | JXSPA_RS23995 | -
Lysophospholipase L1 (2-acylglycerophosphoethanolamine, n-C16:1) | 1-Acyl-sn-glycero-3-phosphoethanolamine (n-C16:1) + Water -> sn-Glycero-3-phosphoethanolamine + proton + Hexadecenoate (n-C16:1) | cytosol | 3.1.1.5 | JXSPA_RS23995 | -
Lysophospholipase L1 (2-acylglycerophosphoethanolamine, n-C18:0) | 1-Acyl-sn-glycero-3-phosphoethanolamine (n-C18:0) + Water -> sn-Glycero-3-phosphoethanolamine + proton + octadecanoate (n-C18:0) | cytosol | 3.1.1.5 | JXSPA_RS23995 | -
Lysophospholipase L1 (2-acylglycerophosphoethanolamine, n-C18:1) | 1-Acyl-sn-glycero-3-phosphoethanolamine (n-C18:1) + Water -> sn-Glycero-3-phosphoethanolamine + proton + octadecenoate (n-C18:1) | cytosol | 3.1.1.5 | JXSPA_RS23995 | -
Lysophospholipase L1 (2-acylglycerophosphoglycerol, n-C12:0) | 1-Acyl-sn-glycero-3-phosphoglycerol (n-C12:0) + Water -> laurate + Glycerophosphoglycerol + proton | cytosol | 3.1.1.5 | JXSPA_RS23995 | -
Glycerophosphodiester phosphodiesterase (Glycerophosphoglycerol) | Glycerophosphoglycerol + Water -> Glycerol 3-phosphate + Glycerol + proton | cytosol | 3.1.4.46 | JXSPA_RS22290 or JXSPA_RS09570 | -
Lysophospholipase L1 (2-acylglycerophosphoglycerol, n-C14:0) | 1-Acyl-sn-glycero-3-phosphoglycerol (n-C14:0) + Water -> Glycerophosphoglycerol + proton + tetradecanoate (n-C14:0) | cytosol | 3.1.1.5 | JXSPA_RS23995 | -
Lysophospholipase L1 (2-acylglycerophosphoglycerol, n-C14:1) | 1-Acyl-sn-glycero-3-phosphoglycerol (n-C14:1) + Water -> Glycerophosphoglycerol + proton + tetradecenoate (n-C14:1) | cytosol | 3.1.1.5 | JXSPA_RS23995 | -
Lysophospholipase L1 (2-acylglycerophosphoglycerol, n-C16:0) | 1-Acyl-sn-glycero-3-phosphoglycerol (n-C16:0) + Water -> Glycerophosphoglycerol + proton + Hexadecanoate (n-C16:0) | cytosol | 3.1.1.5 | JXSPA_RS23995 | -
Lysophospholipase L1 (2-acylglycerophosphoglycerol, n-C16:1) | 1-Acyl-sn-glycero-3-phosphoglycerol (n-C16:1) + Water -> Glycerophosphoglycerol + proton + Hexadecenoate (n-C16:1) | cytosol | 3.1.1.5 | JXSPA_RS23995 | -
Lysophospholipase L1 (2-acylglycerophosphoglycerol, n-C18:0) | 1-Acyl-sn-glycero-3-phosphoglycerol (n-C18:0) + Water -> Glycerophosphoglycerol + proton + octadecanoate (n-C18:0) | cytosol | 3.1.1.5 | JXSPA_RS23995 | -
Lysophospholipase L1 (2-acylglycerophosphoglycerol, n-C18:1) | 1-Acyl-sn-glycero-3-phosphoglycerol (n-C18:1) + Water -> Glycerophosphoglycerol + proton + octadecenoate (n-C18:1) | cytosol | 3.1.1.5 | JXSPA_RS23995 | -
Lysophospholipase L2 (2-acylglycerophosphotidate, n-C12:0) | 2-dodecanoyl-sn-glycerol 3-phosphate + Water -> laurate + Glycerol 3-phosphate + 2 proton | cytosol | 3.1.1.5 | JXSPA_RS23995 | -
Lysophospholipase L2 (2-acylglycerophosphotidate, n-C14:0) | 2-tetradecanoyl-sn-glycerol 3-phosphate + Water -> Glycerol 3-phosphate + 2 proton + tetradecanoate (n-C14:0) | cytosol | 3.1.1.5 | JXSPA_RS23995 | -
Lysophospholipase L2 (2-acylglycerophosphotidate, n-C14:1) | 2-tetradec-7-enoyl-sn-glycerol 3-phosphate + Water -> Glycerol 3-phosphate + 2 proton + tetradecenoate (n-C14:1) | cytosol | 3.1.1.5 | JXSPA_RS23995 | -
Lysophospholipase L2 (2-acylglycerophosphotidate, n-C16:0) | 2-hexadecanoyl-sn-glycerol 3-phosphate + Water -> Glycerol 3-phosphate + 2 proton + Hexadecanoate (n-C16:0) | cytosol | 3.1.1.5 | JXSPA_RS23995 | -
Lysophospholipase L2 (2-acylglycerophosphotidate, n-C16:1) | 2-hexadec-9-enoyl-sn-glycerol 3-phosphate + Water -> Glycerol 3-phosphate + 2 proton + Hexadecenoate (n-C16:1) | cytosol | 3.1.1.5 | JXSPA_RS23995 | -
Lysophospholipase L2 (2-acylglycerophosphotidate, n-C18:0) | 2-octadecanoyl-sn-glycerol 3-phosphate + Water -> Glycerol 3-phosphate + 2 proton + octadecanoate (n-C18:0) | cytosol | 3.1.1.5 | JXSPA_RS23995 | -
Lysophospholipase L2 (2-acylglycerophosphotidate, n-C18:1) | 2-octadec-11-enoyl-sn-glycerol 3-phosphate + Water -> Glycerol 3-phosphate + 2 proton + octadecenoate (n-C18:1) | cytosol | 3.1.1.5 | JXSPA_RS23995 | -
Lysophospholipase L2 (2-acylglycerophosphoethanolamine, n-C12:0) | 2-Acyl-sn-glycero-3-phosphoethanolamine (n-C12:0) + Water -> laurate + sn-Glycero-3-phosphoethanolamine + proton | cytosol | 3.1.1.5 | JXSPA_RS23995 | -
Lysophospholipase L2 (2-acylglycerophosphoethanolamine, n-C14:0) | 2-Acyl-sn-glycero-3-phosphoethanolamine (n-C14:0) + Water -> sn-Glycero-3-phosphoethanolamine + proton + tetradecanoate (n-C14:0) | cytosol | 3.1.1.5 | JXSPA_RS23995 | -
Lysophospholipase L2 (2-acylglycerophosphoethanolamine, n-C14:1) | 2-Acyl-sn-glycero-3-phosphoethanolamine (n-C14:1) + Water -> sn-Glycero-3-phosphoethanolamine + proton + tetradecenoate (n-C14:1) | cytosol | 3.1.1.5 | JXSPA_RS23995 | -
Lysophospholipase L2 (2-acylglycerophosphoethanolamine, n-C16:0) | 2-Acyl-sn-glycero-3-phosphoethanolamine (n-C16:0) + Water -> sn-Glycero-3-phosphoethanolamine + proton + Hexadecanoate (n-C16:0) | cytosol | 3.1.1.5 | JXSPA_RS23995 | -
Lysophospholipase L2 (2-acylglycerophosphoethanolamine, n-C16:1) | 2-Acyl-sn-glycero-3-phosphoethanolamine (n-C16:1) + Water -> sn-Glycero-3-phosphoethanolamine + proton + Hexadecenoate (n-C16:1) | cytosol | 3.1.1.5 | JXSPA_RS23995 | -
Lysophospholipase L2 (2-acylglycerophosphoethanolamine, n-C18:0) | 2-Acyl-sn-glycero-3-phosphoethanolamine (n-C18:0) + Water -> sn-Glycero-3-phosphoethanolamine + proton + octadecanoate (n-C18:0) | cytosol | 3.1.1.5 | JXSPA_RS23995 | -
Lysophospholipase L2 (2-acylglycerophosphoethanolamine, n-C18:1) | 2-Acyl-sn-glycero-3-phosphoethanolamine (n-C18:1) + Water -> sn-Glycero-3-phosphoethanolamine + proton + octadecenoate (n-C18:1) | cytosol | 3.1.1.5 | JXSPA_RS23995 | -
Lysophospholipase L2 (2-acylglycerophosphoglycerol, n-C12:0) | 2-Acyl-sn-glycero-3-phosphoglycerol (n-C12:0) + Water -> laurate + Glycerophosphoglycerol + proton | cytosol | 3.1.1.5 | JXSPA_RS23995 | -
Lysophospholipase L2 (2-acylglycerophosphoglycerol, n-C14:0) | 2-Acyl-sn-glycero-3-phosphoglycerol (n-C14:0) + Water -> Glycerophosphoglycerol + proton + tetradecanoate (n-C14:0) | cytosol | 3.1.1.5 | JXSPA_RS23995 | -
Lysophospholipase L2 (2-acylglycerophosphoglycerol, n-C14:1) | 2-Acyl-sn-glycero-3-phosphoglycerol (n-C14:1) + Water -> Glycerophosphoglycerol + proton + tetradecenoate (n-C14:1) | cytosol | 3.1.1.5 | JXSPA_RS23995 | -
Lysophospholipase L2 (2-acylglycerophosphoglycerol, n-C16:0) | 2-Acyl-sn-glycero-3-phosphoglycerol (n-C16:0) + Water -> Glycerophosphoglycerol + proton + Hexadecanoate (n-C16:0) | cytosol | 3.1.1.5 | JXSPA_RS23995 | -
Lysophospholipase L2 (2-acylglycerophosphoglycerol, n-C16:1) | 2-Acyl-sn-glycero-3-phosphoglycerol (n-C16:1) + Water -> Glycerophosphoglycerol + proton + Hexadecenoate (n-C16:1) | cytosol | 3.1.1.5 | JXSPA_RS23995 | -
Lysophospholipase L2 (2-acylglycerophosphoglycerol, n-C18:0) | 2-Acyl-sn-glycero-3-phosphoglycerol (n-C18:0) + Water -> Glycerophosphoglycerol + proton + octadecanoate (n-C18:0) | cytosol | 3.1.1.5 | JXSPA_RS23995 | -
Lysophospholipase L2 (2-acylglycerophosphoglycerol, n-C18:1) | 2-Acyl-sn-glycero-3-phosphoglycerol (n-C18:1) + Water -> Glycerophosphoglycerol + proton + octadecenoate (n-C18:1) | cytosol | 3.1.1.5 | JXSPA_RS23995 | -

Subsystem: Glycerophospholipid metabolism